One subsystem of bin_7_acI-B2 (celawson87/reverseEcology), a genome-scale metabolic model of an organism or community that the file does not name: 9 reactions and 9 genes.
The model file names no subsystems; reactions are grouped by the subsystem or pathway that their identifiers have in BiGG, VMH, KEGG or MetaCyc, so a group may be only a fragment of its pathway.

1. Isocitrate:NADP+ oxidoreductase (decarboxylating), EC 1.1.1.42
   NADP + Isocitrate ⇌ NADPH + H+ + Oxalosuccinate  (cytosol)
   Genes: bin_7_acI-B2_CDS_2214

2. Oxalosuccinate:NADP+ oxidoreductase (decarboxylating), EC 1.1.1.42, 4.1.1.-
   H+ + Oxalosuccinate → CO2 + 2-Oxoglutarate  (cytosol)
   Genes: bin_7_acI-B2_CDS_2214

3. 2-Oxoglutarate:Thiamin diphosphate 2-oxidoreductase(decarboxylating, EC 1.2.4.2
   2-Oxoglutarate + TPP + H+ → CO2 + 3-Carboxy-1-hydroxypropyl-ThPP  (cytosol)
   Genes: bin_7_acI-B2_CDS_3214

4. 3-Carboxy-1-hydroxypropyl-ThPP:lipoamde, EC 1.2.4.2
   Lipoamide + 3-Carboxy-1-hydroxypropyl-ThPP ⇌ TPP + S-Succinyldihydrolipoamide  (cytosol)
   Genes: bin_7_acI-B2_CDS_3214

5. (S)-malate:NAD+ oxidoreductase, EC 1.1.1.299, 1.1.1.37
   NAD + L-Malate ⇌ NADH + Oxaloacetate + H+  (cytosol)
   Genes: bin_7_acI-B2_CDS_2215

6. Citrate oxaloacetate-lyase ((pro-3S)-CH2COO- -> acetyl-CoA), EC 2.3.3.1, 2.3.3.16, 2.3.3.3
   H2O + Acetyl-CoA + Oxaloacetate → CoA + H+ + Citrate  (cytosol)
   Genes: bin_7_acI-B2_CDS_2765

7. citrate hydro-lyase, EC 4.2.1.3, 4.2.1.4
   Citrate ⇌ H2O + cis-Aconitate  (cytosol)
   Genes: unknown gene and (bin_7_acI-B2_CDS_2369 or bin_7_acI-B2_CDS_2249 or bin_7_acI-B2_CDS_3468 or bin_7_acI-B2_CDS_2089)

8. isocitrate hydro-lyase, EC 4.2.1.3
   Isocitrate ⇌ H2O + cis-Aconitate  (cytosol)
   Genes: unknown gene and (bin_7_acI-B2_CDS_2369 or bin_7_acI-B2_CDS_2249 or bin_7_acI-B2_CDS_3468 or bin_7_acI-B2_CDS_2089)

9. (S)-Malate hydro-lyase, EC 4.2.1.2
   L-Malate ⇌ H2O + Fumarate  (cytosol)
   Genes: bin_7_acI-B2_CDS_3247

Subsystem: Citrate cycle (TCA cycle)